2702.466 (emmamglass/bacterialvaginosis_interactions): Glycine, serine and threonine metabolism
Organism: Gardnerella vaginalis
11 reactions and 11 genes.
The model file names no subsystems; reactions are grouped by the subsystem or pathway that their identifiers have in BiGG, VMH, KEGG or MetaCyc, so a group may be only a fragment of its pathway.
Gene identifiers with a prefix, such as gvg:HMPREF0421_20456, appear to be sequence matches in KEGG and can belong to other species.

1. L-Serine Ammonia-Lyase, EC 4.2.1.13, 4.3.1.17, 4.3.1.19
   L-Serine => NH3 + Pyruvate  (cytosol)
   Genes: gvg:HMPREF0421_20456

2. Aspartate Kinase, EC 2.7.2.4
   ATP + L-Aspartate <=> ADP + 4-Phospho-L-aspartate  (cytosol)
   Genes: blo:BL0493 or gvg:HMPREF0421_20042

3. Aspartate-Semialdehyde Dehydrogenase, EC 1.2.1.11
   4-Phospho-L-aspartate + NADPH + H+ <=> L-Aspartate4-semialdehyde + NADP + Phosphate  (cytosol)
   Genes: kci:CKCE_0405 or gvg:HMPREF0421_20040

4. Homoserine Dehydrogenase, EC 1.1.1.3
   L-Homoserine + NAD <=> NADH + H+ + L-Aspartate4-semialdehyde  (cytosol)
   Genes: gvg:HMPREF0421_20315

5. Homoserine Dehydrogenase, EC 1.1.1.3
   NADP + L-Homoserine <=> NADPH + H+ + L-Aspartate4-semialdehyde  (cytosol)
   Genes: gvg:HMPREF0421_20315

6. 5,10-Methylenetetrahydrofolate:glycine hydroxymethyltransferase, EC 2.1.2.1
   L-Serine + Tetrahydrofolate <=> 5-10-Methylenetetrahydrofolate + H2O + Glycine  (cytosol)
   Genes: emt:CPZ25_004365

7. ATP:L-homoserine O-phosphotransferase, EC 2.7.1.39
   ATP + L-Homoserine => O-Phospho-L-homoserine + ADP + H+  (cytosol)
   Genes: gvh:HMPREF9231_1240 or gvh:HMPREF9231_1047

8. O-Phospho-L-homoserine phospho-lyase (adding water), EC 4.2.3.1, 4.2.99.2
   H2O + O-Phospho-L-homoserine => L-Threonine + Phosphate  (cytosol)
   Genes: gvg:HMPREF0421_20865

9. Creatine amidinohydrolase, EC 3.5.3.3
   Creatine + H2O => Urea + Sarcosine  (cytosol)
   Genes: bph:Bphy_6284

10. CYSTAGLY-RXN
   (2R)-2-azaniumyl-4-{[(2R)-2-azaniumyl-2-carboxylatoethyl]sulfanyl}butanoate + H2O => NH3 + L-Cysteine + 2-Oxobutyrate  (cytosol)

11. L-Serine Hydro-Lyase [Adding 1-C-(Indol-3-Yl)Glycerol 3-Phosphate; L-Tryptophan And Glyceraldehyde-3-Phosphate-Forming], EC 4.2.1.20
   L-Serine + Indoleglycerol phosphate <=> L-Tryptophan + H2O + Glyceraldehyde3-phosphate  (cytosol)

Genes: gvg:HMPREF0421_20456, kci:CKCE_0405, gvg:HMPREF0421_20040, blo:BL0493, gvg:HMPREF0421_20042, gvg:HMPREF0421_20315, emt:CPZ25_004365, gvh:HMPREF9231_1240, gvh:HMPREF9231_1047, gvg:HMPREF0421_20865, bph:Bphy_6284